Path2Models BMID000000140809: Sulfur metabolism
Organism: Rickettsia prowazekii str. RpGvF24
2 reactions and 1 gene.
The model assigns no subsystems; reactions are grouped by the KEGG pathway of their KEGG reaction, so a group may be only a fragment of its pathway. Arrows are two-way because the pipeline did not curate directions.

1. 3'-Phospho-5'-adenylyl sulfate 3'-phosphohydrolase, EC 3.1.3.7
   H2O + 3'-phosphoadenosine-5'-phosphosulfate <-> adenosine 5'-phosphosulfate + phosphate  (intracellular)
   Genes: MA7_01440

2. ATP:adenylylsulfate 3'-phosphotransferase, EC 2.7.1.25
   H(+) + 3'-phosphoadenosine-5'-phosphosulfate + ADP <-> adenosine 5'-phosphosulfate + ATP  (intracellular)
   Genes: MA7_01440